Nucleotide Salvage Pathway in Komagataella phaffii GS115
Subsystem of modelPP_COL (edkerk/pcSecYeastSpecies), a genome-scale metabolic model of Komagataella phaffii GS115. It holds 17 reactions.
The model file names no subsystems; reactions are grouped by the subsystem or pathway that their identifiers have in BiGG, VMH, KEGG or MetaCyc, so a group may be only a fragment of its pathway.

reaction | equation | compartment | EC | gene rule | PMID
CMP nucleosidase | H2O + CMP -> alpha-D-Ribose 5-phosphate + Cytosine | cytoplasm | 3.2.2.10 | - | -
nucleoside-diphosphatase (dGDP) | H2O + dGDP -> H+ + Phosphate + dGMP | cytoplasm | 3.1.3.5, 3.6.1.6 | - | -
5'-nucleotidase (dGMP) | H2O + dGMP -> Phosphate + Deoxyguanosine | cytoplasm | 3.1.3.5, 3.1.3.89 | - | -
5'-nucleotidase (XMP) | H2O + Xanthosine 5'-phosphate -> Phosphate + Xanthosine | cytoplasm | 3.1.3.5 | - | -
5'-nucleotidase (dCMP) | H2O + dCMP -> Phosphate + Deoxycytidine | cytoplasm | 3.1.3.5, 3.1.3.89 | - | -
5'-nucleotidase (AMP) | H2O + AMP -> Phosphate + Adenosine | cytoplasm | 3.1.3.5 | - | -
pyrimidine-nucleoside phosphorylase (uracil) | Phosphate + Uridine <-> Uracil + alpha-D-Ribose 1-phosphate | cytoplasm | 2.4.2.2, 2.4.2.3 | - | -
5'-nucleotidase (dAMP) | H2O + dAMP -> Phosphate + Deoxyadenosine | cytoplasm | 3.1.3.5, 3.1.3.89 | - | -
Deoxyadenosine deaminase | H2O + H+ + Deoxyadenosine -> Ammonium + Deoxyinosine | cytoplasm | 3.5.4.4 | - | -
guanosine kinase | ATP + Guanosine -> H+ + ADP + GMP | cytoplasm | 2.7.1.73 | - | -
5'-nucleotidase (GMP) | H2O + GMP -> Phosphate + Guanosine | cytoplasm | 3.1.3.5 | - | -
insosine kinase | ATP + Inosine -> H+ + ADP + IMP | cytoplasm | 2.7.1.73 | - | -
5'-nucleotidase (IMP) | H2O + IMP -> Phosphate + Inosine | cytoplasm | 3.1.3.5, 3.1.3.99 | - | -
5'-nucleotidase (dTMP) | H2O + dTMP -> Phosphate + Thymidine | cytoplasm | 3.1.3.35, 3.1.3.5, 3.1.3.89 | - | -
thymidine kinase (ATP:thymidine) | ATP + Thymidine -> H+ + ADP + dTMP | cytoplasm | 2.7.1.145, 2.7.1.21 | - | -
deoxyuridine kinase (ATP:Deoxyuridine) | ATP + Deoxyuridine -> H+ + ADP + dUMP | cytoplasm | 2.7.1.145, 2.7.1.21 | - | -
5'-nucleotidase (dUMP) | H2O + dUMP -> Phosphate + Deoxyuridine | cytoplasm | 3.1.3.5, 3.1.3.89 | - | -